Cardiolipin Biosynthesis CL(i-14:0/15:0/16:0/i-17:0) (PW317780)

Organism: Mus musculus
Category: Metabolic
Propagated by homology from PW234730

Reactions among these elements
1. Dihydroxyacetone phosphate + NADH => Glycerol 3-phosphate + NAD; catalysed by Glycerol-3-phosphate dehydrogenase [NAD(+)], cytoplasmic (Gpd1)
2. Isotetradecanoyl-CoA + Glycerol 3-phosphate => Coenzyme A + LysoPA(i-14:0/0:0); catalysed by Glycerol-3-phosphate acyltransferase

Proteins
Glycerol-3-phosphate dehydrogenase [NAD(+)], cytoplasmic (Gpd1, P13707); Glycerol-3-phosphate dehydrogenase [NAD(+)], cytoplasmic (Gpd1, Q5DTS5); 1-Acyl-sn-glycerol-3-phosphate acyltransferase epsilon (Agpat5, Q9D1E8); 1-acyl-sn-glycerol-3-phosphate acyltransferase epsilon (Agpat5, Q8CGN6); Phosphatidate cytidylyltransferase 2 (Cds2, Q99L43); Phosphatidate cytidylyltransferase 2 (Cds2, Q6NSU1); CDP-diacylglycerol--glycerol-3-phosphate 3-phosphatidyltransferase, mitochondrial (Pgs1, Q8BHF7); CDP-diacylglycerol--glycerol-3-phosphate 3-phosphatidyltransferase, mitochondrial (Pgs1, Q8R4R7); Phosphatidylglycerophosphatase and protein-tyrosine phosphatase 1 (Ptpmt1, Q66GT5); Phosphatidylglycerophosphatase and protein-tyrosine phosphatase 1 (Ptpmt1, Q9D622); Glycerol-3-phosphate acyltransferase; Cardiolipin synthase

Genes in the diagram
Gpam, Crls1

Metabolites
Coenzyme A; Cytidine monophosphate; Cytidine triphosphate; Dihydroxyacetone phosphate; Glycerol 3-phosphate; Hydrogen Ion; Isotetradecanoyl-CoA; LysoPA(i-14:0/0:0); NAD; NADH; Pentadecanoyl-CoA; PG(16:0/16:0); Phosphate; Pyrophosphate; Water

Description
Cardiolipin (CL) is an important component of the inner mitochondrial membrane where it constitutes about 20% of the total lipid composition. It is essential for the optimal function of numerous enzymes that are involved in mitochondrial energy metabolism (Wikipedia). Cardiolipin biosynthesis occurs mainly in the mitochondria, but there also exists an alternative synthesis route for CDP-diacylglycerol that takes place in the endoplasmic reticulum. This second route may supplement this pathway. All membrane-localized enzymes are coloured dark green in the image. First, dihydroxyacetone phosphate (or glycerone phosphate) from glycolysis is used by the cytosolic enzyme glycerol-3-phosphate dehydrogenase [NAD(+)] to synthesize sn-glycerol 3-phosphate. Second, the mitochondrial outer membrane enzyme glycerol-3-phosphate acyltransferase esterifies an acyl-group to the sn-1 position of sn-glycerol 3-phosphate to form 1-acyl-sn-glycerol 3-phosphate (lysophosphatidic acid or LPA). Third, the enzyme 1-acyl-sn-glycerol-3-phosphate acyltransferase converts LPA into phosphatidic acid (PA or 1,2-diacyl-sn-glycerol 3-phosphate) by esterifying an acyl-group to the sn-2 position of the glycerol backbone. PA is then transferred to the inner mitochondrial membrane to continue cardiolipin synthesis. Fourth, magnesium-dependent phosphatidate cytidylyltransferase catalyzes the conversion of PA into CDP-diacylglycerol. Fifth, CDP-diacylglycerol--glycerol-3-phosphate 3-phosphatidyltransferase synthesizes phosphatidylglycerophosphate (PGP). Sixth, phosphatidylglycerophosphatase and protein-tyrosine phosphatase dephosphorylates PGP to form phosphatidylglycerol (PG). Last, cardiolipin synthase catalyzes the synthesis of cardiolipin by transferring a phosphatidyl group from a second CDP-diacylglycerol to PG. It requires a divalent metal cation cofactor.